blankName (saracardoso/Metabolic_Models): Sulfur metabolism
Organism: Homo sapiens
8 reactions and 7 genes.

1. MAR03861, EC 2.6.1.1
   3-sulfinoalanine + AKG + H+ => 3-sulfinylpyruvic acid + glutamate  (cytosol)
   Genes: GOT1 Closed in the default model.

2. MAR03851
   3-sulfinylpyruvic acid + H2O => H+ + pyruvate + sulfite  (cytosol) Closed in the default model.

3. MAR03866
   3-sulfinylpyruvic acid + H2O => H+ + pyruvate + sulfite  (mitochondria) Closed in the default model.

4. MAR03915, EC 2.1.1.8
   SAM + THF => 5-methyl-THF + SAH  (cytosol)
   Genes: HNMT

5. MAR04084, EC 3.1.3.7
   H2O + PAP => AMP + Pi  (cytosol)
   Genes: BPNT2 or BPNT1
   Evidence: PMID 10224133

6. MAR04187, EC 3.1.3.7
   H2O + PAPS => adenylyl sulfate + Pi  (cytosol)
   Genes: BPNT2 or BPNT1
   Evidence: PMID 10224133

7. MAR04701, EC 1.5.8.4
   dimethylglycine + H+ + SAH => SAM + sarcosine  (cytosol)
   Genes: SARDH or DMGDH Closed in the default model.

8. MAR04840, EC 1.1.1.50
   H2O + H2S2O3 => 2 H+ + H2S + sulfate  (cytosol)
   Genes: AKR1C4